1261062.4 (emmamglass/Gardnerella_Pangenome), a genome-scale metabolic model of Gardnerella pickettii JCP8017A: subsystems with one or two reactions
The model file names no subsystems; reactions are grouped by the subsystem or pathway that their identifiers have in BiGG, VMH, KEGG or MetaCyc, so a group may be only a fragment of its pathway.
Gene identifiers with a prefix, such as acel:acsn021_26320, appear to be sequence matches in KEGG and can belong to other species.

Glycosphingolipid biosynthesis - ganglio series
- GM2 + H2O <=> N-Acetyl-beta-D-galactosamine + GM3 in the cytosol. N-Acetyl-D-galactosaminyl-(N-acetylneuraminyl)-D-galactosyl-D- glucosylceramide N-acetylhexosaminohydrolase (EC 3.2.1.52), encoded by acel:acsn021_26320 or gdj:Gdia_1396.

Styrene degradation
- Acrylamide + H2O => NH3 + Acrylate in the cytosol. Acrylamidase (EC 3.5.1.4), encoded by vei:Veis_0353 or lagg:B0E33_10030.

Tryptophan metabolism
- Indole-3-acetamide + H2O => Indoleacetate + NH3 in the cytosol. Indole Acetamide Hydrolase (EC 3.5.1.4), encoded by vei:Veis_0353 or lagg:B0E33_10030.
- Serotonin + Acetyl-CoA => N-Acetylserotonin + CoA + H+ in the cytosol. Acetyl-CoA:aralkylamine N-acetyltransferase (EC 2.3.1.87), encoded by sff:FOB90_08355.

Chlorocyclohexane and chlorobenzene degradation
- Chloroacetic acid + H2O <=> Cl- + Glycolate + H+ in the cytosol. Chloroacetic acid halidohydrolase (EC 3.8.1.2, 3.8.1.3), encoded by gvg:HMPREF0421_20683.

Chloroalkane and chloroalkene degradation
- cis-3-Chloro-2-propene-1-ol + NAD <=> cis-3-Chloroallyl aldehyde + NADH + H+ in the cytosol. cis-3-Chloro-2-propene-1-ol:NAD+ oxidoreductase (EC 1.1.1.1), encoded by gvh:HMPREF9231_0240 or gvg:HMPREF0421_20841.
- Ethyne + H2O + ATP + H+ + Reducedferredoxin <=> Ethylene + ADP + Phosphate + Oxidizedferredoxin in the cytosol. Reduced Ferredoxin:Acetylene Oxidoreductase (Atp-Hydrolysing) (EC 1.18.6.1), encoded by mmob:F6R98_04795.

Naphthalene degradation
- (2-Naphthyl)methanol + NAD <=> 2-Naphthaldehyde + NADH + H+ in the cytosol. Alcohol:Nad+ Oxidoreductase (EC 1.1.1.1), encoded by gvh:HMPREF9231_0240 or gvg:HMPREF0421_20841.
- 1-Naphthalenemethanol + NAD <=> 1-Naphthaldehyde + NADH + H+ in the cytosol. 1-Hydroxymethylnaphthalene:Nad+ Oxidoreductase (EC 1.1.1.1), encoded by gvh:HMPREF9231_0240 or gvg:HMPREF0421_20841.

Fatty Acid Degradation
- 1-Alcohol + NAD <=> RCHO + NADH + H+ in the cytosol. primary_alcohol:NAD+ oxidoreductase (EC 1.1.1.1, 1.1.1.71), encoded by gvh:HMPREF9231_0240 or gvg:HMPREF0421_20841.
- 2 Acetyl-CoA <=> CoA + Acetoacetyl-CoA in the cytosol. Acetyl-Coa C-Acyltransferase, Putative / 3-Ketoacyl-Coa Thiolase, Putative (EC 2.3.1.9), encoded by gvh:HMPREF9231_0432.

Biosynthesis of ansamycins
- ribose-5-phosphate + Aminofructose 6-phosphate <=> Iminoerythrose 4-phosphate + Sedoheptulose7-phosphate in the cytosol. 1-deoxy-1-imino-D-erythrose 4-phosphate synthase (EC 2.2.1.1), encoded by apv:Apar_0129 or gva:HMPREF0424_0902.

superpathway of seleno-compound metabolism
- Selenide + O-Acetyl-L-serine <=> Selenocysteine + Acetate in the cytosol. O3-Acetyl-L-serine acetate-lyase (adding hydrogen sulfide) (EC 2.5.1.47), encoded by pfla:Pflav_073950 or gva:HMPREF0424_0549.

molybdenum cofactor biosynthesis
- Molybdopterin + ATP <=> 5'-O-{[({[(5aR,8R,9aR)-2-amino-4-oxo-6-sulfanyl-7-sulfido-3,5,5a,8,9a,10-hexahydro-4H-pyrano[3,2-g]pteridin-8-yl]methoxy}phosphinato)oxy]phosphinato}adenosine + PPi in the cytosol. ATP:molybdopterin adenylyltransferase (EC 2.7.7.75), encoded by bbay:A4V04_07180.
- Molybdate + H+ + 5'-O-{[({[(5aR,8R,9aR)-2-amino-4-oxo-6-sulfanyl-7-sulfido-3,5,5a,8,9a,10-hexahydro-4H-pyrano[3,2-g]pteridin-8-yl]methoxy}phosphinato)oxy]phosphinato}adenosine <=> Mo-molybdopterin + H2O + AMP in the cytosol. Adenylyl-Molybdopterin:Molybdate Molybdate Transferase (Amp-Forming) (EC 2.10.1.1), encoded by aai:AARI_04680 or iva:Isova_2221.

S-methyl-5'-thioadenosine degradation III
- H2O + H+ + 5-Methylthioadenosine <=> 5'-Deoxy-5'-methylthioinosine + NH3 in the cytosol. S-Methyl-5'-Thioadenosine Amidohydrolase (EC 3.5.4.31), encoded by tgg:A3K92_09005.

enterobacterial common antigen biosynthesis
- Undecaprenylphosphate + UDP-N-acetylglucosamine <=> Undecaprenyl diphospho N-acetyl-glucosamine + UMP in the cytosol. Udp-N-Acetyl-D-Glucosamine:Undecaprenyl-Phosphate N-Acetyl-D-Glucosamine Phosphotransferase (EC 2.7.8.33), encoded by gvg:HMPREF0421_20944.

Sphingolipid metabolism
- Sulfatide + H2O <=> Sulfate + H+ + Cerebroside in the cytosol. Sulfatide sulfohydrolase (EC 3.1.6.1, 3.1.6.8), encoded by vir:X953_15095.
- Cerebroside + 5-acetamido-3,5-dideoxy-D-glycero-beta-D-galacto-non-2-ulopyranosonate <=> GM4 + H2O in the cytosol. Acylneuraminyl hydrolase (EC 3.2.1.18), encoded by bbp:BBPR_1794 or gvh:HMPREF9231_0063.

Citrate cycle (TCA cycle)
- L-Malate <=> H2O + Fumarate in the cytosol. Fumarate Hydratase (EC 4.2.1.2), encoded by ccv:CCV52592_0433.
- Succinate + Q <=> QH2 + Fumarate in the cytosol. Complex_II (EC 1.3.5.1), encoded by gvg:HMPREF0421_20564 or gvh:HMPREF9231_0611.

Methane metabolism
- Reducedferredoxin + CO2 + 3 H+ <=> CO + Oxidizedferredoxin + H2O in the cytosol. carbon-monoxide,water:ferredoxin oxidoreductase (EC 1.2.7.4), encoded by cthm:CFE_0172.
- Glycerone-phosphate + Glyceraldehyde3-phosphate <=> D-fructose-1,6-bisphosphate in the cytosol. Fructose-Bisphosphate Aldolase, Putative (EC 4.1.2.13), encoded by gvg:HMPREF0421_20056.

Nitrotoluene degradation
- 2,4-Diamino-6-nitrotoluene <=> 2,4-Diamino-6-hydroxylaminotoluene in the cytosol. rxn07824 (EC 1.12.99.6, 1.2.7.1, 1.2.99.2), encoded by cthm:CFE_0172.

Cyanoamino acid metabolism
- H2O + (R)-Prunasin <=> Mandelonitrile + ALPHA-D-GLUCOSE in the cytosol. (R)-Prunasin beta-D-glucohydrolase (EC 3.2.1.118), encoded by now:GBF35_11770.
- (R)-Prunasin + ALPHA-D-GLUCOSE <=> (R)-Amygdalin + H2O in the cytosol. amygdalin beta-glucosidase (EC 3.2.1.117), encoded by now:GBF35_11770.

Phenylpropanoid biosynthesis
- beta-D-Glucosyl-2-coumarinate + H2O <=> beta-D-Glucose + 2-Coumarinate in the cytosol. Beta-D-Glucosyl-2-Coumarinate Glucohydrolase (EC 3.2.1.21), encoded by now:GBF35_11770.

Synthesis and degradation of ketone bodies
- Acetoacetyl-CoA + H2O + Acetyl-CoA => HMG-CoA + CoA + H+ in the cytosol. Hydroxymethylglutaryl Coa Synthase, Mitochondrial (EC 2.3.3.10, 4.1.3.5), encoded by gvg:HMPREF0421_21109.

Sulfur metabolism
- Alkanesulfonate + O2 + FMNH2 <=> H2O + FMN + Sulfite + RCHO in the cytosol. alkanesulfonate, reduced-FMN:oxygen oxidoreductase (EC 1.14.14.5), encoded by pam:PANA_1376.

Fatty acid elongation
- Acetyl-CoA + Butyryl-CoA <=> 3-Oxohexanoyl-CoA + CoA in the cytosol. Acetyl-Coa C-Acyltransferase, Putative / 3-Ketoacyl-Coa Thiolase, Putative (EC 2.3.1.16, 2.3.1.9), encoded by gvh:HMPREF9231_0432.

Retinol metabolism
- Retinol + NAD <=> Retinal + NADH + H+ in the cytosol. Retinol Dehydrogenase (EC 1.1.1.1, 1.1.1.105), encoded by gvg:HMPREF0421_20841.

Biotin metabolism
- BIOT + ATP => Biotinyl-5-AMP + PPi in the cytosol. Biotin:CoA ligase (AMP-forming) (EC 6.2.1.11, 6.3.4.10, 6.3.4.11), encoded by gvh:HMPREF9231_1192 or dga:DEGR_01000.
- Apo-[carboxylase] + Biotinyl-5-AMP <=> Holo-[carboxylase] + AMP + 2 H+ in the cytosol. Biotinyl-5'-AMP:apo-[carboxylase] ligase (AMP-forming) (EC 6.3.4.10, 6.3.4.11, 6.3.4.15), encoded by gvh:HMPREF9231_1192 or dga:DEGR_01000.

D-Alanine metabolism
- L-Alanine <=> D-Alanine in the cytosol. ALAR (EC 5.1.1.1), encoded by rrs:RoseRS_2559 or gvg:HMPREF0421_20911.
- 2 D-Alanine + ATP => Ala-Ala + ADP + Phosphate + H+ in the cytosol. ALAALAr (EC 6.3.2.4), encoded by gvg:HMPREF0421_20313.

Zeatin biosynthesis
- DMAPP + tRNA <=> tRNA containing 6-isopentenyladenosine + PPi in the cytosol. delta2-isopentenyl-diphosphate:tRNA isopentenyltransferase (EC 2.5.1.75), encoded by gvh:HMPREF9231_0969.

Butirosin and neomycin biosynthesis
- NADPH + FMN + H+ <=> NADP + FMNH2 in the cytosol. FMN reductase (EC 1.5.1.-, 1.5.1.29, 1.5.1.38), encoded by gvg:HMPREF0421_20229.

Steroid hormone biosynthesis
- Estrone 3-sulfate + H2O => Estrone + Sulfate + H+ in the cytosol. Estrone 3-sulfate sulfohydrolase (EC 3.1.6.1, 3.1.6.2), encoded by vir:X953_15095.

N-Glycan biosynthesis
- GDP-mannose + Dolichyl phosphate + H+ <=> Dolichyl phosphate D-mannose + GDP in the cytosol. GDPmannose:dolichyl-phosphate O-beta-D-mannosyltransferase (EC 2.4.1.83), encoded by clg:Calag_0379.

Ascorbate and aldarate metabolism
- L-Ascorbate + Protein N-pros-phosphohistidine <=> L-Ascorbate 6-phosphate + Protein histidine in the cytosol. rxn07486 (EC 2.7.1.69), encoded by gvh:HMPREF9231_0676.

Glutathione metabolism
- R-S-Cysteinylglycine + H2O <=> R-S-Alanine + Glycine in the cytosol. Cytosol Aminopeptidase (EC 3.4.11.1, 3.4.11.2, 3.4.11.23), encoded by gvg:HMPREF0421_21190.
- Cys-Gly + H2O <=> Glycine + L-Cysteine in the cytosol. L-cysteinylglycine dipeptidase (EC 3.4.11.1, 3.4.11.2, 3.4.11.23), encoded by gvg:HMPREF0421_21190.

cyanate degradation
- H+ + H2CO3 <=> H2O + CO2 in the cytosol. Carbonic acid hydro-lyase (EC 4.2.1.1), encoded by gvh:HMPREF9231_0030.

Taurine and hypotaurine metabolism
- ATP + Acetate <=> ADP + Acetylphosphate in the cytosol. Acetate Kinase (Ec:2.7.2.1) (EC 2.7.2.15), encoded by gvh:HMPREF9231_0976.
- Phosphate + Acetyl-CoA <=> CoA + Acetylphosphate in the cytosol. Acetyl-Coa:Phosphate Acetyltransferase (EC 2.3.1.8), encoded by gvh:HMPREF9231_0975.

Histidine metabolism
- imidazole acetol-phosphate + L-Glutamate <=> L-histidinol-phosphate + 2-Oxoglutarate in the cytosol. 5-Amino-2-oxopentanoate:2-oxoglutarate aminotransferase (EC 2.6.1.9), encoded by gvg:HMPREF0421_21299.

base-degraded thiamine salvage
- NH3 + Toxopyrimidine => (4-amino-2-methylpyrimidin-5-yl)methanaminium + H2O + H+ in the cytosol. 4-amino-5-aminomethyl-2-methylpyrimidine aminohydrolase (EC 3.5.99.2), encoded by gvh:HMPREF9231_0569.

Caprolactam degradation
- 2-Oxepanone + H2O => 6-Hydroxyhexanoate + H+ in the cytosol. epsilon-Caprolactone lactonohydrolase (EC 3.1.1.-, 3.1.1.17), encoded by lmoi:VV02_08280.

sulfur oxidation II (Fe+3-dependent)
- 4 fe3 + S-Sulfanylglutathione + 3 H2O => 4 Fe2+ + GSH + 5 H+ + Sulfite in the cytosol. SULFFEOXIDO-RXN, no gene assigned.

yersiniabactin biosynthesis
- (salicyl)adenylate + NADPH + 3 S-Adenosyl-L-methionine + 8 H+ + Malonyl-CoA + 3 L-Cysteine => Yersiniabactin + 8 H2O + NADP + CoA + AMP + 3 S-Adenosyl-homocysteine in the cytosol. yersiniabactin synthase, no gene assigned.
- 6 NADPH + 3 S-Adenosyl-L-methionine + 3 H+ + Malonyl-CoA + 3 L-Cysteine + (salicyl)adenylate <=> 8 H2O + 6 NADP + CoA + AMP + Yersiniabactin in the cytosol. rxn44229_c, no gene assigned.

ribose phosphorylation
- ATP + beta-D-Ribofuranose <=> ADP + H+ + ribose-5-phosphate in the cytosol. Deoxyribokinase (EC 2.7.1.15), no gene assigned.

superpathway of coenzyme A biosynthesis III (mammals)
- ADP + H+ => ATP + PAN in the cytosol. type III pantothenate kinase (EC 2.7.1.33), no gene assigned.

hydrogen sulfide biosynthesis II (mammalian)
- L-Cysteine <=> H2S + (2R)-2-azaniumyl-4-{[(2R)-2-azaniumyl-2-carboxylatoethyl]sulfanyl}butanoate in the cytosol. rxn45238_c, no gene assigned.

L-asparagine biosynthesis II
- ATP + NH3 + L-Aspartate => PPi + AMP + 2 H+ + L-Asparagine in the cytosol. Asparagine Synthetase (EC 6.3.1.1, 6.3.5.4), no gene assigned.

sulfide oxidation IV (metazoa)
- GSH + H2S2O3 <=> Sulfite + S-Sulfanylglutathione in the cytosol. rxn40668_c, no gene assigned.

superpathway of chorismate metabolism
- L-Glutamate => L-Glutamine + Chorismate in the cytosol. rxn47399_c (EC 2.6.1.85), no gene assigned.

lovastatin biosynthesis
- 11 NADPH + S-Adenosyl-L-methionine + Acetyl-CoA + 18 H+ + 8 Malonyl-CoA => Dihydromonacolin L + 6 H2O + 11 NADP + 9 CoA + 8 CO2 + S-Adenosyl-homocysteine in the cytosol. Acyl-Coa:Malonyl-Coa C-Acyltransferase (Decarboxylating, Oxoacyl- And Enoyl-Reducing, Thioester-Hydrolysing) (EC 2.3.1.161), no gene assigned.

L-methionine biosynthesis IV (archaea)
- 2 Reduced-ferredoxins + 3 H+ + H2S + L-Aspartate4-semialdehyde <=> 2 Oxidized-ferredoxins + H2O + Homocysteine in the cytosol. rxn41427_c (EC 2.8.1.m), no gene assigned.

Steroid biosynthesis
- Squalene 2,3-oxide <=> Cycloartenol in the cytosol. (S)-2,3-Epoxysqualene mutase (cyclizing, cycloartenol-forming) (EC 5.4.99.8), no gene assigned.

assimilatory sulfate reduction II
- 3 H2O + H2S + 6 Oxidized-ferredoxins <=> 6 H+ + Sulfite + 6 Reduced-ferredoxins in the cytosol. SULFITE-REDUCTASE-FERREDOXIN-RXN (EC 1.8.7.1), no gene assigned.

L-tyrosine degradation III
- L-Alanine => Pyruvate + L-Tyrosine in the cytosol. rxn45449_c, no gene assigned.

nitrite-dependent anaerobic methane oxidation
- 2 NO <=> O2 + N2 in the cytosol. R09996, no gene assigned.

hydrogen production I
- NAD + 2 H2 + 2 Oxidized-ferredoxins <=> NADH + 3 H+ + 2 Reduced-ferredoxins in the cytosol. bifurcating [FeFe] hydrogenase (EC 1.12.1.4), no gene assigned.

nitrogen fixation I (ferredoxin)
- 16 H2O + 16 ATP + N2 + 8 Reduced-ferredoxins <=> 16 ADP + 16 Phosphate + 2 NH3 + 6 H+ + H2 + 8 Oxidized-ferredoxins in the cytosol. NITROGENASE-RXN (EC 1.18.6.1), no gene assigned.